Pathway: DNA replication - Aneurinibacillus sp. Ricciae_BoGa-3
KEGG pathway aneu03030
Organism: Aneurinibacillus sp. Ricciae_BoGa-3 (Prokaryotes > Bacteria > Bacilli > Aneurinibacillus)
Genes are placed on KEGG's reference pathway by orthology. The organism may not use every step.
Only part of this genome's gene assignments is listed here.
Class: Genetic Information Processing > Replication and repair

## Genes
- ligA (PP175_03485): DNA ligase (NAD+) [K01972; EC 6.5.1.2]
- ligA (PP175_26530): DNA ligase (NAD+) [K01972; EC 6.5.1.2]
- polA (PP175_06115): DNA polymerase I [K02335; EC 2.7.7.7]
- dnaN (PP175_00010): DNA polymerase III subunit beta [K02338; EC 2.7.7.7]
- dnaN (PP175_26460): DNA polymerase III subunit beta [K02338; EC 2.7.7.7]
- holA (PP175_19495): DNA polymerase III subunit delta [K02340; EC 2.7.7.7]
- holB (PP175_00690): DNA polymerase III subunit delta' [K02341; EC 2.7.7.7]
- dnaX (PP175_00620): DNA polymerase III subunit gamma/tau [K02343; EC 2.7.7.7]
